One subsystem of SRR9220342.asm1 (Gibbons-Lab/2021_microbiome_course_data), a genome-scale metabolic model of an organism or community that the file does not name: 12 reactions and 16 genes.
The model file names no subsystems; reactions are grouped by the subsystem or pathway that their identifiers have in BiGG, VMH, KEGG or MetaCyc, so a group may be only a fragment of its pathway.

1. Methylcrotonoyl-CoA carboxylase, EC 6.4.1.4
   3-Methylbut-2-enoyl-CoA + ATP + Bicarbonate => 3-Methylglutaconyl-CoA + ADP + H+ + Phosphate  (cytosol)
   Genes: k141_215_28

2. Methylglutaconyl-CoA hydratase, EC 4.2.1.18
   3-Methylglutaconyl-CoA + H2O <=> Hydroxymethylglutaryl CoA  (cytosol)
   Genes: k141_10_17 or k141_61_57

3. MCTC_1
   3-Methylbut-2-enoyl-CoA + ATP + Bicarbonate => 3-Methylglutaconyl-CoA + ADP + Phosphate + H+  (cytosol)
   Genes: k141_195_67

4. 2-oxoisovalerate dehydrogenase (acylating; 4-methyl-2-oxopentaoate), EC 1.2.1.25
   4-Methyl-2-oxopentanoate + Coenzyme A + Nicotinamide adenine dinucleotide <=> CO2 + Isovaleryl-CoA + Nicotinamide adenine dinucleotide - reduced  (cytosol)
   Genes: k141_77_230 or k141_93_53 or (k141_77_230 and k141_77_231)

5. 2-oxoisovalerate dehydrogenase (acylating; 3-methyl-2-oxobutanoate), EC 1.2.1.25
   3-Methyl-2-oxobutanoate + Coenzyme A + Nicotinamide adenine dinucleotide => CO2 + Isobutyryl-CoA + Nicotinamide adenine dinucleotide - reduced  (cytosol)
   Genes: k141_77_230 or k141_93_53 or (k141_77_230 and k141_77_231)

6. R02661
   Flavin adenine dinucleotide oxidized + Isobutyryl-CoA <=> 2-Methylprop-2-enoyl-CoA + Flavin adenine dinucleotide reduced  (cytosol)
   Genes: k141_187_270

7. 3-hydroxyacyl-CoA dehydratase (3-hydroxyisobutyryl-CoA) (mitochondria), EC 4.2.1.17
   2-Methylprop-2-enoyl-CoA + H2O => (S)-3-Hydroxyisobutyryl-CoA  (cytosol)
   Genes: k141_10_17 or k141_61_57 or k141_77_152

8. 2-oxoisovalerate dehydrogenase (acylating; 3-methyl-2-oxopentanoate), EC 1.2.1.25
   (S)-3-Methyl-2-oxopentanoate + Coenzyme A + Nicotinamide adenine dinucleotide => 2-Methylbutanoyl-CoA + CO2 + Nicotinamide adenine dinucleotide - reduced  (cytosol)
   Genes: k141_77_230 or k141_93_53 or (k141_77_230 and k141_77_231)

9. 2-oxoisovalerate dehydrogenase (acylating; 3-methyl-2-oxopentanoate), EC 1.3.99.3
   2-Methylbutanoyl-CoA + Flavin adenine dinucleotide oxidized => Trans-2-Methylbut-2-enoyl-CoA + Flavin adenine dinucleotide reduced  (cytosol)
   Genes: k141_187_270

10. 2 Methylprop 2 enoyl CoA  2 Methylbut 2 enoyl CoA, EC 4.2.1.17
   Trans-2-Methylbut-2-enoyl-CoA + H2O => (S)-3-Hydroxy-2-methylbutyryl-CoA  (cytosol)
   Genes: k141_10_17 or k141_52_72 or k141_61_57 or k141_77_152

11. 3 hydroxyacyl CoA dehydrogenase  2 Methylacetoacetyl CoA, EC 1.1.1.178, 1.1.1.35
   (S)-3-Hydroxy-2-methylbutyryl-CoA + Nicotinamide adenine dinucleotide <=> 2-Methyl-3-acetoacetyl-CoA + H+ + Nicotinamide adenine dinucleotide - reduced  (cytosol)
   Genes: k141_105_23 or k141_207_68 or k141_93_66

12. 2-Methylacetyl-CoA thiolase, EC 2.3.1.16, 2.3.1.9
   2-Methyl-3-acetoacetyl-CoA + Coenzyme A => Acetyl-CoA + Propanoyl-CoA  (cytosol)
   Genes: k141_105_22 or k141_10_98 or k141_243_31

Subsystem: Valine, leucine and isoleucine degradation